ecoli_k12_genome (kshitijtandon/fisabio-gapseq-workshop): glycogen biosynthesis III (from alpha-maltose 1-phosphate)
Organism: an organism or community that the file does not name
16 reactions and 5 genes.

1. alpha-D-Glucose 1-phosphate 1,6-phosphomutase (rxn00704_c0), EC 5.4.2.2, 2.7.5.1
   Glucose-1-phosphate ⇌ D-glucose-6-phosphate  (cytosol)
   Genes: NP_416552.1
   KEGG R08639; MetaNetX MNXR102548

2. D-Ribose 1,5-phosphomutase (rxn00778_c0), EC 5.4.2.7, 2.7.5.6
   Ribose 1-phosphate ⇌ ribose-5-phosphate  (cytosol)
   Genes: NP_416552.1 or NP_418800.1
   MetaNetX MNXR106810

3. Maltose alpha-D-glucosylmutase (rxn01134_c0), EC 5.4.99.16
   Maltose ⇌ TRHL  (cytosol)
   Genes: NP_418660.1
   KEGG R01557, R06218; MetaNetX MNXR101757

4. Maltose alpha-D-glucosylmutase (rxn15225_c0), EC 5.4.99.16
   alpha-Maltose ⇌ TRHL  (cytosol)
   Genes: NP_418660.1

5. Maltose alpha-D-glucosylmutase (rxn15226_c0), EC 5.4.99.16
   beta-Maltose ⇌ TRHL  (cytosol)
   Genes: NP_418660.1

6. Trehalose-6-phosphate phosphohydrolase (rxn02004_c0), EC 3.1.3.12
   H2O + Trehalose 6-phosphate → Phosphate + TRHL  (cytosol)
   Genes: NP_416411.1
   KEGG R02778, R06228; MetaNetX MNXR104926

7. alpha-D-Hexose 1-phosphate 1,6-phosphomutase (rxn02379_c0), EC 5.4.2.2, 2.7.5.1
   alpha-D-Hexose 1-phosphate ⇌ alpha-D-Hexose 6-phosphate  (cytosol)
   Genes: NP_416552.1
   KEGG R03319; MetaNetX MNXR108091

8. 1,4-alpha-glucan branching enzyme (glycogen -> bglycogen) (rxn08605_c0), EC 2.4.1.18
   branching glycogen → Glycogen  (cytosol)
   Genes: NP_417890.1

9. 1,4-alpha-glucan branching enzyme (rxn09399_c0), EC 2.4.1.18
   Amylose ⇌ Glycogen  (cytosol)
   Genes: NP_417890.1

10. alpha-D-glucose 1,6-phosphomutase (rxn12204_c0), EC 5.4.2.2, 2.7.5.1
   Glucose-1-phosphate ⇌ beta-D-Glucose 6-phosphate  (cytosol)
   Genes: NP_416552.1

11. D-Ribose 1,5-phosphomutase (rxn15115_c0), EC 5.4.2.7, 2.7.5.6
   Ribose 1-phosphate ⇌ alpha-D-Ribose 5-phosphate  (cytosol)
   Genes: NP_416552.1 or NP_418800.1

12. 6-O-mycolyl-trehalose-6-phosphatase (rxn26560_c0), EC 3.1.3.12
   H2O + 6-O-mycolyl-trehalose-6-phosphate-c0 → Phosphate + alpha,alpha'-Trehalose 6-mycolate  (cytosol)
   Genes: NP_416411.1

13. 6-O-cis-methoxy-mycolyl-trehalose-6-phosphatase (rxn26561_c0), EC 3.1.3.12
   H2O + 6-O-cis-methoxy-mycolyl-trehalose 6-phosphate → Phosphate + trehalose-cis-methoxy-mono-mycolate  (cytosol)
   Genes: NP_416411.1

14. 6-O-trans-methoxy-mycolyl-trehalose-6-phosphatase (rxn26562_c0), EC 3.1.3.12
   H2O + 6-O-trans-methoxy-mycolyl-trehalose 6-phosphate → Phosphate + trehalose-trans-methoxy-mono-mycolate  (cytosol)
   Genes: NP_416411.1

15. 6-O-cis-keto-mycolyl-trehalose-6-phosphatase (rxn26563_c0), EC 3.1.3.12
   H2O + 6-O-cis-keto-mycolyl-trehalose 6-phosphate → Phosphate + trehalose-cis-keto-mono-mycolate  (cytosol)
   Genes: NP_416411.1

16. 6-O-trans-keto-mycolyl-trehalose-6-phosphatase (rxn26564_c0), EC 3.1.3.12
   H2O + 6-O-trans-keto-mycolyl-trehalose 6-phosphate → Phosphate + trehalose-trans-keto-mono-mycolate  (cytosol)
   Genes: NP_416411.1

Genes: NP_416552.1, NP_418800.1, NP_418660.1, NP_416411.1, NP_417890.1